A KEGG organism pathway
Organism: Salmonella enterica subsp. enterica serovar Typhimurium UK-1 (Prokaryotes > Bacteria > Enterobacteria > Salmonella)
Projected from a reference pathway through KEGG orthologs, so not all of it need apply to this organism.

[Genes]
  fliE (STMUK_1947): flagellar hook-basal body protein FliE [K02408]
  fliF (STMUK_1948): flagellar MS-ring protein [K02409]
  fliG (STMUK_1949): flagellar motor switch protein G [K02410]
  fliH (STMUK_1950): flagellar assembly protein H [K02411]
  fliI (STMUK_1951): flagellum-specific ATP synthase [K02412; EC 7.4.2.8]
  fliJ (STMUK_1952): flagellar biosynthesis chaperone [K02413]
  fliK (STMUK_1953): flagellar hook-length control protein [K02414]
  fliL (STMUK_1954): flagellar basal body-associated protein FliL [K02415]
  fliM (STMUK_1955): flagellar motor switch protein FliM [K02416]
  fliN (STMUK_1956): flagellar motor switch protein FliN [K02417]
  fliO (STMUK_1957): flagellar biosynthesis protein FliO [K02418]
  fliP (STMUK_1958): flagellar biosynthesis protein FliP [K02419]
  fliQ (STMUK_1959): flagellar biosynthesis protein FliQ [K02420]
  fliR (STMUK_1960): flagellar biosynthesis protein FliR [K02421]
  flhE (STMUK_1892): flagellar protein [K03516]
  flhA (STMUK_1893): flagellar biosynthesis protein FlhA [K02400]
  flhB (STMUK_1894): flagellar biosynthesis protein FlhB [K02401]
  flgA (STMUK_1141): flagellar basal body P-ring biosynthesis protein FlgA [K02386]
  flgB (STMUK_1142): flagellar basal body rod protein FlgB [K02387]
  flgC (STMUK_1143): flagellar basal body rod protein FlgC [K02388]
  flgD (STMUK_1144): flagellar basal body rod modification protein [K02389]
  flgE (STMUK_1145): flagellar hook protein FlgE [K02390]
  flgF (STMUK_1146): flagellar basal body rod protein FlgF [K02391]
  flgG (STMUK_1147): flagellar basal body rod protein FlgG [K02392]
  flgH (STMUK_1148): flagellar basal body L-ring protein [K02393]
  flgI (STMUK_1149): flagellar basal body P-ring protein [K02394]
  flgJ (STMUK_1150): flagellar rod assembly protein/muramidase FlgJ [K02395]
  flgK (STMUK_1151): flagellar hook-associated protein FlgK [K02396]
  flgL (STMUK_1152): flagellar hook-associated protein FlgL [K02397]
  fljB (STMUK_2759): flagellin [K02406]
  fliC (STMUK_1938): flagellin [K02406]
  fliD (STMUK_1939): flagellar capping protein [K02407]
  fliS (STMUK_1940): flagellar protein FliS [K02422]
  fliT (STMUK_1941): flagellar biosynthesis protein FliT [K02423]
  motA (STMUK_1903): flagellar motor protein MotA [K02556]
  motB (STMUK_1902): flagellar motor protein MotB [K02557]
  flgM (STMUK_1140): anti-sigma28 factor FlgM [K02398]
  flgN (STMUK_1139): putative FlgK/FlgL export chaperone [K02399]
  fliY (STMUK_1933): cystine transporter subunit [K02424]
  fliZ (STMUK_1934): flagella biosynthesis protein FliZ [K02425]
  rpoD (STMUK_3200): RNA polymerase sigma factor RpoD [K03086]
  flhD (STMUK_1905): transcriptional activator FlhD [K02403]
  flhC (STMUK_1904): transcriptional activator FlhC [K02402]
  rpoN (STMUK_3306): RNA polymerase factor sigma-54 [K03092]
  fliA (STMUK_1935): flagellar biosynthesis sigma factor [K02405]

The pathway described above: Flagellar assembly - Salmonella enterica subsp. enterica serovar Typhimurium UK-1
KEGG pathway sej02040
Class: Cellular Processes > Cell motility
